Transport reactions in Homo sapiens (part 6 of 21)
Subsystem of blankName (saracardoso/Metabolic_Models), a genome-scale metabolic model of Homo sapiens. It holds 4034 reactions and 586 genes.

- isoleucine [extracellular] + Na+ [extracellular] + valine [cytosol] => isoleucine [cytosol] + Na+ [cytosol] + valine [extracellular]. MAR05824, encoded by SLC7A6. PMID 14770309, 14770310.
- isoleucine [cytosol] + leucine [extracellular] + Na+ [extracellular] => isoleucine [extracellular] + leucine [cytosol] + Na+ [cytosol]. MAR05736, encoded by SLC7A6. PMID 14770309, 14770310.
- isoleucine [extracellular] + Na+ [extracellular] + threonine [cytosol] => isoleucine [cytosol] + Na+ [cytosol] + threonine [extracellular]. MAR05825, encoded by SLC7A6. PMID 14770309, 14770310.
- isoleucine [cytosol] + Na+ [extracellular] + proline [extracellular] => isoleucine [extracellular] + Na+ [cytosol] + proline [cytosol]. MAR05751, encoded by SLC7A6. PMID 14770309, 14770310.
- isoleucine [extracellular] + lysine [cytosol] + Na+ [extracellular] => isoleucine [cytosol] + lysine [extracellular] + Na+ [cytosol]. MAR05902, encoded by SLC7A6. PMID 14770309, 14770310.
- isoleucine [cytosol] + Na+ [extracellular] + valine [extracellular] => isoleucine [extracellular] + Na+ [cytosol] + valine [cytosol]. MAR05781, encoded by SLC7A6. PMID 14770309, 14770310.
- isoleucine [extracellular] + Na+ [extracellular] + ornithine [cytosol] => isoleucine [cytosol] + Na+ [cytosol] + ornithine [extracellular]. MAR05904, encoded by SLC7A6. PMID 14770309, 14770310.
- isoleucine [cytosol] + Na+ [extracellular] + threonine [extracellular] => isoleucine [extracellular] + Na+ [cytosol] + threonine [cytosol]. MAR05796, encoded by SLC7A6. PMID 14770309, 14770310.
- chloride [extracellular] + isoleucine [extracellular] + 2 Na+ [extracellular] => chloride [cytosol] + isoleucine [cytosol] + 2 Na+ [cytosol]. MAR09594, encoded by SLC6A9 or SLC6A14. Closed in the default model.
- isoleucine [cytosol] + lysine [extracellular] => isoleucine [extracellular] + lysine [cytosol]. MAR05922, encoded by SLC7A9 and SLC7A6 and SLC3A1. PMID 14770309, 14770310.
- chloride [extracellular] + isoleucine [extracellular] + Na+ [extracellular] => chloride [cytosol] + isoleucine [cytosol] + Na+ [cytosol]. Iso-Leucine Transport by B0At3, encoded by CLTRN and SLC6A18. Closed in the default model.
- isoleucine [cytosol] + ornithine [extracellular] => isoleucine [extracellular] + ornithine [cytosol]. MAR05954, encoded by SLC7A9 and SLC7A6 and SLC3A1. PMID 14770309, 14770310.
- Na+ [extracellular] + ornithine [cytosol] + tryptophan [extracellular] => Na+ [cytosol] + ornithine [extracellular] + tryptophan [cytosol]. MAR05854, encoded by SLC7A6. PMID 14770309, 14770310.
- ornithine [extracellular] + serine [cytosol] => ornithine [cytosol] + serine [extracellular]. MAR05942, encoded by SLC7A9 and SLC7A6 and SLC3A1. PMID 14770309, 14770310.
- Na+ [extracellular] + ornithine [cytosol] + phenylalanine [extracellular] => Na+ [cytosol] + ornithine [extracellular] + phenylalanine [cytosol]. MAR05859, encoded by SLC7A6. PMID 14770309, 14770310.
- methionine [cytosol] + ornithine [extracellular] => methionine [extracellular] + ornithine [cytosol]. MAR05943, encoded by SLC7A9 and SLC7A6 and SLC3A1. PMID 14770309, 14770310.
- methionine [extracellular] + Na+ [extracellular] + serine [cytosol] => methionine [cytosol] + Na+ [cytosol] + serine [extracellular]. MAR05650, encoded by SLC7A6 or SLC7A5. PMID 14770309, 14770310.
- methionine [cytosol] + Na+ [extracellular] + serine [extracellular] => methionine [extracellular] + Na+ [cytosol] + serine [cytosol]. MAR05635, encoded by SLC7A6 or SLC7A5. PMID 14770309, 14770310.
- methionine [extracellular] + Na+ [extracellular] + tryptophan [cytosol] => methionine [cytosol] + Na+ [cytosol] + tryptophan [extracellular]. MAR05651, encoded by SLC7A6 or SLC7A5. PMID 14770309, 14770310.
- methionine [cytosol] + Na+ [extracellular] + tryptophan [extracellular] => methionine [extracellular] + Na+ [cytosol] + tryptophan [cytosol]. MAR05666, encoded by SLC7A6 or SLC7A5. PMID 14770309, 14770310.
- methionine [extracellular] + Na+ [extracellular] + phenylalanine [cytosol] => methionine [cytosol] + Na+ [cytosol] + phenylalanine [extracellular]. MAR05652, encoded by SLC7A6 or SLC7A5. PMID 14770309, 14770310.
- methionine [cytosol] + Na+ [extracellular] + phenylalanine [extracellular] => methionine [extracellular] + Na+ [cytosol] + phenylalanine [cytosol]. MAR05681, encoded by SLC7A6. PMID 14770309, 14770310.
- methionine [extracellular] + Na+ [extracellular] + tyrosine [cytosol] => methionine [cytosol] + Na+ [cytosol] + tyrosine [extracellular]. MAR05653, encoded by SLC7A6 or SLC7A5. PMID 14770309, 14770310.
- methionine [cytosol] + Na+ [extracellular] + tyrosine [extracellular] => methionine [extracellular] + Na+ [cytosol] + tyrosine [cytosol]. MAR05696, encoded by SLC7A6. PMID 14770309, 14770310.
- leucine [cytosol] + methionine [extracellular] + Na+ [extracellular] => leucine [extracellular] + methionine [cytosol] + Na+ [cytosol]. MAR05655, encoded by SLC7A6 or SLC7A5. PMID 14770309, 14770310.
- leucine [extracellular] + Na+ [extracellular] + serine [cytosol] => leucine [cytosol] + Na+ [cytosol] + serine [extracellular]. MAR05725, encoded by SLC7A6. PMID 14770309, 14770310.
- leucine [cytosol] + phenylalanine [extracellular] => leucine [extracellular] + phenylalanine [cytosol]. MAR05535, encoded by SLC7A5 or ABCA1. PMID 14770309, 14770310. Closed in the default model.
- leucine [extracellular] + methionine [cytosol] + Na+ [extracellular] => leucine [cytosol] + methionine [extracellular] + Na+ [cytosol]. MAR05726, encoded by SLC7A6. PMID 14770309, 14770310.
- leucine [cytosol] + Na+ [extracellular] + serine [extracellular] => leucine [extracellular] + Na+ [cytosol] + serine [cytosol]. MAR05640, encoded by SLC7A6 or SLC7A5. PMID 14770309, 14770310.
- leucine [extracellular] + Na+ [extracellular] + tryptophan [cytosol] => leucine [cytosol] + Na+ [cytosol] + tryptophan [extracellular]. MAR05727, encoded by SLC7A6. PMID 14770309, 14770310.
- leucine [cytosol] + Na+ [extracellular] + tryptophan [extracellular] => leucine [extracellular] + Na+ [cytosol] + tryptophan [cytosol]. MAR05670, encoded by SLC7A6 or SLC7A5. PMID 14770309, 14770310.
- leucine [extracellular] + Na+ [extracellular] + phenylalanine [cytosol] => leucine [cytosol] + Na+ [cytosol] + phenylalanine [extracellular]. MAR05728, encoded by SLC7A6. PMID 14770309, 14770310.
- leucine [cytosol] + Na+ [extracellular] + phenylalanine [extracellular] => leucine [extracellular] + Na+ [cytosol] + phenylalanine [cytosol]. MAR05685, encoded by SLC7A6. PMID 14770309, 14770310.
- leucine [extracellular] + Na+ [extracellular] + tyrosine [cytosol] => leucine [cytosol] + Na+ [cytosol] + tyrosine [extracellular]. MAR05729, encoded by SLC7A6. PMID 14770309, 14770310.
- leucine [cytosol] + Na+ [extracellular] + tyrosine [extracellular] => leucine [extracellular] + Na+ [cytosol] + tyrosine [cytosol]. MAR05700, encoded by SLC7A6. PMID 14770309, 14770310.
- leucine [extracellular] + Na+ [extracellular] + proline [cytosol] => leucine [cytosol] + Na+ [cytosol] + proline [extracellular]. MAR05731, encoded by SLC7A6. PMID 14770309, 14770310.
- leucine [cytosol] + Na+ [extracellular] + proline [extracellular] => leucine [extracellular] + Na+ [cytosol] + proline [cytosol]. MAR05746, encoded by SLC7A6. PMID 14770309, 14770310.
- leucine [extracellular] + Na+ [extracellular] + valine [cytosol] => leucine [cytosol] + Na+ [cytosol] + valine [extracellular]. MAR05733, encoded by SLC7A6. PMID 14770309, 14770310.
- leucine [cytosol] + Na+ [extracellular] + valine [extracellular] => leucine [extracellular] + Na+ [cytosol] + valine [cytosol]. MAR05776, encoded by SLC7A6. PMID 14770309, 14770310.
- leucine [extracellular] + Na+ [extracellular] + threonine [cytosol] => leucine [cytosol] + Na+ [cytosol] + threonine [extracellular]. MAR05734, encoded by SLC7A6. PMID 14770309, 14770310.
- leucine [cytosol] + Na+ [extracellular] + threonine [extracellular] => leucine [extracellular] + Na+ [cytosol] + threonine [cytosol]. MAR05791, encoded by SLC7A6. PMID 14770309, 14770310.
- leucine [extracellular] + Na+ [extracellular] + ornithine [cytosol] => leucine [cytosol] + Na+ [cytosol] + ornithine [extracellular]. MAR05874, encoded by SLC7A6. PMID 14770309, 14770310.
- leucine [cytosol] + lysine [extracellular] => leucine [extracellular] + lysine [cytosol]. MAR05916, encoded by SLC7A9 and SLC7A6 and SLC3A1. PMID 14770309, 14770310.
- chloride [extracellular] + leucine [extracellular] + 2 Na+ [extracellular] => chloride [cytosol] + leucine [cytosol] + 2 Na+ [cytosol]. MAR09595, encoded by SLC6A9 or SLC6A14. Closed in the default model.
- leucine [cytosol] + ornithine [extracellular] => leucine [extracellular] + ornithine [cytosol]. MAR05948, encoded by SLC7A9 and SLC7A6 and SLC3A1. PMID 14770309, 14770310.
- leucine [cytosol] + kynurenine [extracellular] <=> kynurenine [cytosol] + leucine [extracellular]. Transport of L-Kynurenine (EC 5.1.3.1), encoded by SLC43A1.
- phenylalanine [cytosol] + kynurenine [extracellular] <=> kynurenine [cytosol] + phenylalanine [extracellular]. Transport of L-Kynurenine, encoded by SLC7A8.
- Na+ [extracellular] + phenylalanine [extracellular] => Na+ [cytosol] + phenylalanine [cytosol]. MAR05319, encoded by SLC7A2 or SLC38A1 or SLC38A2 or SLC38A4 or SLC7A1 or SLC7A3 or SLC6A19 or SLC6A14. Closed in the default model.
- phenylalanine [cytosol] => phenylalanine [extracellular]. MAR05082, encoded by (SLC7A8 and SLC3A2) or SLC7A2 or SLC7A5 or SLC16A10 or SLC36A1 or SLC7A1 or SLC43A1 or SLC7A7 or SLC7A3 or SLC43A2. PMID 12930836, 16288981, 911815, 10049700, 10574970, 11389679, 11557028, 11564694, 12824232, 14574404. Closed in the default model.
- phenylalanine [cytosol] + serine [extracellular] <=> phenylalanine [extracellular] + serine [cytosol]. MAR05502, encoded by SLC7A5. PMID 14770309, 14770310.
- phenylalanine [cytosol] + tryptophan [extracellular] <=> phenylalanine [extracellular] + tryptophan [cytosol]. MAR05523, encoded by SLC7A5. PMID 14770309, 14770310.
- Na+ [extracellular] + phenylalanine [extracellular] + serine [cytosol] => Na+ [cytosol] + phenylalanine [cytosol] + serine [extracellular]. MAR05680, encoded by SLC7A6. PMID 14770309, 14770310.
- phenylalanine [cytosol] + tyrosine [extracellular] => phenylalanine [extracellular] + tyrosine [cytosol]. MAR05533, encoded by SLC7A5 or ABCA1. PMID 14770309, 14770310. Closed in the default model.
- Na+ [extracellular] + phenylalanine [extracellular] + tryptophan [cytosol] => Na+ [cytosol] + phenylalanine [cytosol] + tryptophan [extracellular]. MAR05682, encoded by SLC7A6. PMID 14770309, 14770310.
- phenylalanine [cytosol] + proline [extracellular] => phenylalanine [extracellular] + proline [cytosol]. MAR05536, encoded by SLC7A5 or ABCA1. PMID 14770309, 14770310. Closed in the default model.
- Na+ [extracellular] + phenylalanine [extracellular] + tyrosine [cytosol] => Na+ [cytosol] + phenylalanine [cytosol] + tyrosine [extracellular]. MAR05683, encoded by SLC7A6. PMID 14770309, 14770310.
- phenylalanine [cytosol] + valine [extracellular] => phenylalanine [extracellular] + valine [cytosol]. MAR05538, encoded by SLC7A5 or ABCA1. PMID 14770309, 14770310. Closed in the default model.
- Na+ [extracellular] + phenylalanine [extracellular] + proline [cytosol] => Na+ [cytosol] + phenylalanine [cytosol] + proline [extracellular]. MAR05686, encoded by SLC7A6. PMID 14770309, 14770310.
- phenylalanine [cytosol] + threonine [extracellular] => phenylalanine [extracellular] + threonine [cytosol]. MAR05539, encoded by SLC7A5 or ABCA1. PMID 14770309, 14770310. Closed in the default model.
- Na+ [extracellular] + phenylalanine [extracellular] + valine [cytosol] => Na+ [cytosol] + phenylalanine [cytosol] + valine [extracellular]. MAR05688, encoded by SLC7A6. PMID 14770309, 14770310.
- Na+ [extracellular] + phenylalanine [cytosol] + serine [extracellular] => Na+ [cytosol] + phenylalanine [extracellular] + serine [cytosol]. MAR05637, encoded by SLC7A6 or SLC7A5. PMID 14770309, 14770310.
- Na+ [extracellular] + phenylalanine [extracellular] + threonine [cytosol] => Na+ [cytosol] + phenylalanine [cytosol] + threonine [extracellular]. MAR05689, encoded by SLC7A6. PMID 14770309, 14770310.
- Na+ [extracellular] + phenylalanine [cytosol] + tryptophan [extracellular] => Na+ [cytosol] + phenylalanine [extracellular] + tryptophan [cytosol]. MAR05667, encoded by SLC7A6 or SLC7A5. PMID 14770309, 14770310.
- chloride [extracellular] + 2 Na+ [extracellular] + phenylalanine [extracellular] => chloride [cytosol] + 2 Na+ [cytosol] + phenylalanine [cytosol]. Transport of L-Phenylalanine by Atb0 Transporter, encoded by SLC6A14. PMID 18195088. Closed in the default model.
- Na+ [extracellular] + phenylalanine [cytosol] + tyrosine [extracellular] => Na+ [cytosol] + phenylalanine [extracellular] + tyrosine [cytosol]. MAR05698, encoded by SLC7A6. PMID 14770309, 14770310.
- arginine [cytosol] + H+ [extracellular] + phenylalanine [extracellular] => arginine [extracellular] + H+ [cytosol] + phenylalanine [cytosol]. Transport of Phenylalanine by Y+Lat1 Or Y+Lat2 with Symport of H, encoded by (SLC7A6 and SLC3A2) or (SLC7A7 and SLC3A2). PMID 11546643, 18195088.
- Na+ [extracellular] + phenylalanine [cytosol] + proline [extracellular] => Na+ [cytosol] + phenylalanine [extracellular] + proline [cytosol]. MAR05743, encoded by SLC7A6. PMID 14770309, 14770310.
- chloride [extracellular] + Na+ [extracellular] + phenylalanine [extracellular] => chloride [cytosol] + Na+ [cytosol] + phenylalanine [cytosol]. Phenylalanine Transport by B0At3, encoded by CLTRN and SLC6A18. Closed in the default model.
- Na+ [extracellular] + phenylalanine [cytosol] + valine [extracellular] => Na+ [cytosol] + phenylalanine [extracellular] + valine [cytosol]. MAR05773, encoded by SLC7A6. PMID 14770309, 14770310.
- valine [cytosol] => valine [extracellular]. MAR05089, encoded by (SLC7A8 and SLC3A2) or SLC7A2 or SLC7A5 or SLC36A1 or SLC7A1 or SLC43A1 or SLC7A7 or SLC7A3 or SLC43A2. PMID 12930836, 16288981, 911815, 10049700, 10574970, 11389679, 11557028, 11564694, 12824232, 14574404. Closed in the default model.
- Na+ [extracellular] + valine [extracellular] => Na+ [cytosol] + valine [cytosol]. MAR05314, encoded by SLC6A15 or SLC6A19 or SLC6A14. PMID 12930836, 17322374. Closed in the default model.
- serine [cytosol] + valine [extracellular] <=> serine [extracellular] + valine [cytosol]. MAR05508, encoded by SLC7A5. PMID 14770309, 14770310.
- serine [extracellular] => serine [cytosol]. MAR05079, encoded by (SLC7A8 and SLC3A2) or SLC7A2 or SLC7A5 or SLC36A1 or SLC7A10 or SLC7A1 or SLC43A1 or SLC7A7 or SLC7A3 or SLC43A2. PMID 12930836, 16288981, 911815, 10049700, 10574970, 11389679, 11557028, 11564694, 12824232, 14574404. Closed in the default model.
- serine [cytosol] + tryptophan [extracellular] <=> serine [extracellular] + tryptophan [cytosol]. MAR05501, encoded by SLC7A5. PMID 14770309, 14770310.
- serine [cytosol] + tyrosine [extracellular] <=> serine [extracellular] + tyrosine [cytosol]. MAR05503, encoded by SLC7A5. PMID 14770309, 14770310.
- proline [cytosol] + serine [extracellular] <=> proline [extracellular] + serine [cytosol]. MAR05506, encoded by SLC7A5. PMID 14770309, 14770310.
- Na+ [extracellular] + proline [extracellular] => Na+ [cytosol] + proline [cytosol]. MAR05322, encoded by SLC6A7 or SLC6A15 or SLC38A1 or SLC38A2 or SLC38A4 or SLC6A20. PMID 12845534, 10823827, 11452978, 15632147. Closed in the default model.
- proline [cytosol] => proline [extracellular]. MAR05087, encoded by SLC7A2 or SLC7A8 or SLC7A5 or SLC36A1 or SLC7A1 or SLC43A1 or SLC7A7 or SLC7A3 or SLC43A2. PMID 12930836, 16288981, 911815, 10049700, 10574970, 11389679, 11557028, 11564694, 12824232, 14574404. Closed in the default model.
- proline [cytosol] + tyrosine [extracellular] <=> proline [extracellular] + tyrosine [cytosol]. MAR05544, encoded by SLC7A5. PMID 14770309, 14770310.
- proline [cytosol] + valine [extracellular] <=> proline [extracellular] + valine [cytosol]. MAR05564, encoded by SLC7A5. PMID 14770309, 14770310.
- proline [cytosol] + threonine [extracellular] <=> proline [extracellular] + threonine [cytosol]. MAR05565, encoded by SLC7A5. PMID 14770309, 14770310.
- Na+ [extracellular] + proline [extracellular] + serine [cytosol] => Na+ [cytosol] + proline [cytosol] + serine [extracellular]. MAR05740, encoded by SLC7A6. PMID 14770309, 14770310.
- proline [cytosol] + tryptophan [extracellular] => proline [extracellular] + tryptophan [cytosol]. MAR05527, encoded by SLC7A5 or ABCA1. PMID 14770309, 14770310. Closed in the default model.
- methionine [cytosol] + Na+ [extracellular] + proline [extracellular] => methionine [extracellular] + Na+ [cytosol] + proline [cytosol]. MAR05741, encoded by SLC7A6. PMID 14770309, 14770310.
- methionine [extracellular] + Na+ [extracellular] + proline [cytosol] => methionine [cytosol] + Na+ [cytosol] + proline [extracellular]. MAR05656, encoded by SLC7A6 or SLC7A5. PMID 14770309, 14770310.
- methionine [cytosol] + Na+ [extracellular] + valine [extracellular] => methionine [extracellular] + Na+ [cytosol] + valine [cytosol]. MAR05771, encoded by SLC7A6. PMID 14770309, 14770310.
- methionine [extracellular] + Na+ [extracellular] + valine [cytosol] => methionine [cytosol] + Na+ [cytosol] + valine [extracellular]. MAR05658, encoded by SLC7A6 or SLC7A5. PMID 14770309, 14770310.
- methionine [cytosol] + Na+ [extracellular] + threonine [extracellular] => methionine [extracellular] + Na+ [cytosol] + threonine [cytosol]. MAR05786, encoded by SLC7A6. PMID 14770309, 14770310.
- methionine [extracellular] + Na+ [extracellular] + threonine [cytosol] => methionine [cytosol] + Na+ [cytosol] + threonine [extracellular]. MAR05659, encoded by SLC7A6 or SLC7A5. PMID 14770309, 14770310.
- methionine [cytosol] => methionine [mitochondria]. MAR05112, no gene assigned. PMID 911815, 12930836, 16288981.
- threonine [extracellular] => threonine [cytosol]. MAR05091, encoded by (SLC7A8 and SLC3A2) or SLC7A2 or SLC7A5 or SLC36A1 or SLC7A10 or SLC7A1 or SLC43A1 or SLC7A7 or SLC7A3 or SLC43A2. PMID 12930836, 16288981, 911815, 10049700, 10574970, 11389679, 11557028, 11564694, 12824232, 14574404. Closed in the default model.
- serine [cytosol] + threonine [extracellular] <=> serine [extracellular] + threonine [cytosol]. MAR05509, encoded by SLC7A5. PMID 14770309, 14770310.
- Na+ [extracellular] + serine [extracellular] + tryptophan [cytosol] => Na+ [cytosol] + serine [cytosol] + tryptophan [extracellular]. MAR05636, encoded by SLC7A6 or SLC7A5. PMID 14770309, 14770310.
- Na+ [extracellular] + serine [cytosol] + tryptophan [extracellular] => Na+ [cytosol] + serine [extracellular] + tryptophan [cytosol]. MAR05665, encoded by SLC7A6 or SLC7A5. PMID 14770309, 14770310.
- Na+ [extracellular] + serine [extracellular] + tyrosine [cytosol] => Na+ [cytosol] + serine [cytosol] + tyrosine [extracellular]. MAR05638, encoded by SLC7A6 or SLC7A5. PMID 14770309, 14770310.
- Na+ [extracellular] + serine [cytosol] + tyrosine [extracellular] => Na+ [cytosol] + serine [extracellular] + tyrosine [cytosol]. MAR05695, encoded by SLC7A6. PMID 14770309, 14770310.
- Na+ [extracellular] + proline [cytosol] + serine [extracellular] => Na+ [cytosol] + proline [extracellular] + serine [cytosol]. MAR05641, encoded by SLC7A6 or SLC7A5. PMID 14770309, 14770310.
- Na+ [extracellular] + proline [extracellular] + tryptophan [cytosol] => Na+ [cytosol] + proline [cytosol] + tryptophan [extracellular]. MAR05742, encoded by SLC7A6. PMID 14770309, 14770310.
- Na+ [extracellular] + proline [cytosol] + tryptophan [extracellular] => Na+ [cytosol] + proline [extracellular] + tryptophan [cytosol]. MAR05671, encoded by SLC7A6 or SLC7A5. PMID 14770309, 14770310.
- Na+ [extracellular] + proline [extracellular] + tyrosine [cytosol] => Na+ [cytosol] + proline [cytosol] + tyrosine [extracellular]. MAR05744, encoded by SLC7A6. PMID 14770309, 14770310.
- Na+ [extracellular] + proline [cytosol] + tyrosine [extracellular] => Na+ [cytosol] + proline [extracellular] + tyrosine [cytosol]. MAR05701, encoded by SLC7A6. PMID 14770309, 14770310.
- Na+ [extracellular] + proline [extracellular] + valine [cytosol] => Na+ [cytosol] + proline [cytosol] + valine [extracellular]. MAR05748, encoded by SLC7A6. PMID 14770309, 14770310.
- Na+ [extracellular] + proline [cytosol] + valine [extracellular] => Na+ [cytosol] + proline [extracellular] + valine [cytosol]. MAR05777, encoded by SLC7A6. PMID 14770309, 14770310.
- Na+ [extracellular] + proline [extracellular] + threonine [cytosol] => Na+ [cytosol] + proline [cytosol] + threonine [extracellular]. MAR05749, encoded by SLC7A6. PMID 14770309, 14770310.
- Na+ [extracellular] + proline [cytosol] + threonine [extracellular] => Na+ [cytosol] + proline [extracellular] + threonine [cytosol]. MAR05792, encoded by SLC7A6. PMID 14770309, 14770310.
- lysine [cytosol] + Na+ [extracellular] + proline [extracellular] => lysine [extracellular] + Na+ [cytosol] + proline [cytosol]. MAR05877, encoded by SLC7A6. PMID 14770309, 14770310.
- lysine [extracellular] + proline [cytosol] => lysine [cytosol] + proline [extracellular]. MAR05917, encoded by SLC7A9 and SLC7A6 and SLC3A1. PMID 14770309, 14770310.
- lysine [cytosol] + Na+ [extracellular] + valine [extracellular] => lysine [extracellular] + Na+ [cytosol] + valine [cytosol]. MAR05887, encoded by SLC7A6. PMID 14770309, 14770310.
- lysine [extracellular] + valine [cytosol] => lysine [cytosol] + valine [extracellular]. MAR05919, encoded by SLC7A9 and SLC7A6 and SLC3A1. PMID 14770309, 14770310.
- lysine [cytosol] + Na+ [extracellular] + threonine [extracellular] => lysine [extracellular] + Na+ [cytosol] + threonine [cytosol]. MAR05892, encoded by SLC7A6. PMID 14770309, 14770310.
- lysine [extracellular] + threonine [cytosol] => lysine [cytosol] + threonine [extracellular]. MAR05920, encoded by SLC7A9 and SLC7A6 and SLC3A1. PMID 14770309, 14770310.
- lysine [cytosol] + ornithine [mitochondria] + H+ [inner mitochondria] => H+ [mitochondria] + lysine [mitochondria] + ornithine [cytosol]. MAR06302, encoded by SLC25A15 or SLC25A2. PMID 14598172. Closed in the default model.
- lysine [mitochondria] + ornithine [cytosol] + H+ [inner mitochondria] => H+ [mitochondria] + lysine [cytosol] + ornithine [mitochondria]. MAR06301, encoded by SLC25A15 or SLC25A2. PMID 14598172. Closed in the default model.
- lysine [cytosol] => lysine [peroxisome]. MAR08016, no gene assigned.
- lysine [cytosol] <=> lysine [nucleus]. MAR08918, no gene assigned.
- H+ [cytosol] + ornithine [mitochondria] => H+ [mitochondria] + ornithine [cytosol]. MAR05105, encoded by SLC25A15 or SLC25A2. PMID 14598172, 8132483.
- Na+ [extracellular] + ornithine [cytosol] + tyrosine [extracellular] => Na+ [cytosol] + ornithine [extracellular] + tyrosine [cytosol]. MAR05864, encoded by SLC7A6. PMID 14770309, 14770310.
- ornithine [extracellular] + tryptophan [cytosol] => ornithine [cytosol] + tryptophan [extracellular]. MAR05944, encoded by SLC7A9 and SLC7A6 and SLC3A1. PMID 14770309, 14770310.
- Na+ [extracellular] + ornithine [cytosol] + proline [extracellular] => Na+ [cytosol] + ornithine [extracellular] + proline [cytosol]. MAR05879, encoded by SLC7A6. PMID 14770309, 14770310.
- ornithine [extracellular] + phenylalanine [cytosol] => ornithine [cytosol] + phenylalanine [extracellular]. MAR05945, encoded by SLC7A9 and SLC7A6 and SLC3A1. PMID 14770309, 14770310.
- Na+ [extracellular] + ornithine [cytosol] + valine [extracellular] => Na+ [cytosol] + ornithine [extracellular] + valine [cytosol]. MAR05889, encoded by SLC7A6. PMID 14770309, 14770310.
- ornithine [extracellular] + tyrosine [cytosol] => ornithine [cytosol] + tyrosine [extracellular]. MAR05946, encoded by SLC7A9 and SLC7A6 and SLC3A1. PMID 14770309, 14770310.
- Na+ [extracellular] + ornithine [cytosol] + threonine [extracellular] => Na+ [cytosol] + ornithine [extracellular] + threonine [cytosol]. MAR05894, encoded by SLC7A6. PMID 14770309, 14770310.
- ornithine [extracellular] + proline [cytosol] => ornithine [cytosol] + proline [extracellular]. MAR05949, encoded by SLC7A9 and SLC7A6 and SLC3A1. PMID 14770309, 14770310.
- H+ [extracellular] + proline [extracellular] => H+ [cytosol] + proline [cytosol]. MAR06373, encoded by SLC36A1 or SLC36A4 or SLC36A3 or SLC36A2. PMID 12748860. Closed in the default model.
- glutamate [mitochondria] + proline [cytosol] => glutamate [cytosol] + proline [mitochondria]. MAR04963, no gene assigned. PMID 11004451, 8898903. Closed in the default model.
- cystine [extracellular] + glutamate [cytosol] => cystine [cytosol] + glutamate [extracellular]. MAR04931, encoded by SLC7A11 and SLC3A2. PMID 14770309, 14770310.
- glutamate [extracellular] + H+ [extracellular] + K+ [cytosol] + 3 Na+ [extracellular] => glutamate [cytosol] + H+ [cytosol] + K+ [extracellular] + 3 Na+ [cytosol]. MAR04932, encoded by SLC1A3 or SLC1A6 or SLC1A1 or SLC1A2 or SLC1A7. PMID 14530974. Closed in the default model.
- ATP [cytosol] + glutamate [cytosol] + H2O [cytosol] => ADP [cytosol] + glutamate [extracellular] + H+ [cytosol] + Pi [cytosol]. MAR05332, encoded by SLC17A6 or SLC17A7 or SLC17A8. Closed in the default model.
- glutamate [extracellular] + Na+ [extracellular] => glutamate [cytosol] + Na+ [cytosol]. MAR05330, encoded by SLC1A3 or SLC1A6 or SLC1A1 or SLC1A2 or SLC1A7 or SLC6A19 or SLC25A20. PMID 10823827. Closed in the default model.
- aspartate [mitochondria] + glutamate [cytosol] + H+ [inner mitochondria] => aspartate [cytosol] + glutamate [mitochondria] + H+ [mitochondria]. MAR03825, encoded by SLC25A13 or SLC25A12. PMID 14598172, 18406340. Closed in the default model.
- aspartate [cytosol] => aspartate [extracellular]. MAR09737, no gene assigned. Closed in the default model.
- aspartate [extracellular] + Na+ [extracellular] => aspartate [cytosol] + Na+ [cytosol]. MAR05328, encoded by SLC1A3 or SLC1A6 or SLC1A1 or SLC1A2 or SLC25A20. PMID 10823827. Closed in the default model.
- 3-sulfinoalanine [cytosol] + aspartate [mitochondria] <=> 3-sulfinoalanine [mitochondria] + aspartate [cytosol]. MAR03863, encoded by SLC25A13 or SLC25A12.
- 3-sulfinoalanine [mitochondria] + glutamate [cytosol] + H+ [inner mitochondria] => 3-sulfinoalanine [cytosol] + glutamate [mitochondria] + H+ [mitochondria]. MAR03864, encoded by SLC25A13 or SLC25A12. Closed in the default model.
- aspartate [extracellular] + H+ [extracellular] + K+ [cytosol] + 3 Na+ [extracellular] => aspartate [cytosol] + H+ [cytosol] + K+ [extracellular] + 3 Na+ [cytosol]. MAR05447, encoded by SLC1A3 or SLC1A6 or SLC1A1 or SLC1A2 or SLC1A7. PMID 14530974. Closed in the default model.
- aspartate [extracellular] + Na+ [extracellular] + proline [cytosol] => aspartate [cytosol] + Na+ [cytosol] + proline [extracellular]. Aspartate Intake by System Asct-1 Transporter, encoded by SLC1A4. PMID 14502423, 11824937.
- 2 Na+ [extracellular] + proline [extracellular] => 2 Na+ [cytosol] + proline [cytosol]. MAR08938, encoded by SLC6A7. Closed in the default model.
- proline [cytosol] + H+ [inner mitochondria] => H+ [mitochondria] + proline [mitochondria]. MAR05125, no gene assigned. PMID 11004451. Closed in the default model.
- proline [mitochondria] + H+ [inner mitochondria] => H+ [mitochondria] + proline [cytosol]. MAR05126, no gene assigned. Closed in the default model.
- H+ [lysosome] + proline [lysosome] <=> H+ [cytosol] + proline [cytosol]. Transport of L-Proline   via Proton Symport, Reversible, Lysosomal (EC 1.14.11.2), encoded by SLC36A1. PMID 11390972, 11959859.
- proline [cytosol] => proline [mitochondria]. Transport of L-Proline, Mitochondrial (EC 1.5.99.8), no gene assigned. Closed in the default model.
- H2O + L-Prolinylglycine <=> glycine + proline in the cytosol. Hydrolysis of Glycylproline, encoded by PEPD. PMID 15552267.
- H2O + Glycylsarcosine <=> glycine + sarcosine in the cytosol. Hydrolysis of Glycylsarcosine for Uptake, encoded by TPP1. PMID 6746633, 4778946, 7171621, 3293467.
- H2O + Glycylproline <=> glycine + proline in the cytosol. Hydrolysis of Prolylglycine, encoded by PEPD. PMID 14580160, 2317925, 18340504.
- glutamate [extracellular] + Na+ [extracellular] + proline [cytosol] => glutamate [cytosol] + Na+ [cytosol] + proline [extracellular]. Glutamate Intake by System Asct-1 Transporter, encoded by SLC1A4. PMID 14502423, 11824937.
- glutamate [cytosol] + H+ [cytosol] => glutamate [mitochondria] + H+ [mitochondria]. MAR05122, encoded by SLC25A22 or SLC25A18. PMID 14598172, 8132483. Closed in the default model.
- glutamate [cytosol] => glutamate [endoplasmic reticulum]. MAR08888, no gene assigned. Closed in the default model.
- glutamate [cytosol] + orotate [extracellular] <=> glutamate [extracellular] + orotate [cytosol]. Orotate-Glutamate Antiport (EC 3.1.1.31), encoded by SLC22A7.
- chloride [extracellular] + glutamate [extracellular] + Na+ [extracellular] => chloride [cytosol] + glutamate [cytosol] + Na+ [cytosol]. Glutamate Transport by B0At3, encoded by CLTRN and SLC6A18. Closed in the default model.
- orotate [cytosol] => orotate [extracellular]. MAR04875, no gene assigned. PMID 7419607. Closed in the default model.
- H+ [extracellular] + orotate [extracellular] => H+ [cytosol] + orotate [cytosol]. Orotate Transporter, no gene assigned. PMID 21749716. Closed in the default model.
- chloride [extracellular] + Na+ [extracellular] + proline [extracellular] => chloride [cytosol] + Na+ [cytosol] + proline [cytosol]. MAR09617, encoded by SLC6A7. Closed in the default model.
- chloride [extracellular] + 2 Na+ [extracellular] + proline [extracellular] => chloride [cytosol] + 2 Na+ [cytosol] + proline [cytosol]. Transport of L-Proline by the Apical Imino Amino Acid Transporters, encoded by CLTRN and SLC6A20. PMID 19657969, 15632147, 18195088, 18400692. Closed in the default model.
- sarcosine [cytosol] <=> sarcosine [extracellular]. MAR04982, no gene assigned. PMID 11004451, 4684694, 5096515, 7388024.
- sarcosine [cytosol] <=> sarcosine [mitochondria]. MAR08731, no gene assigned.
- sarcosine [cytosol] => sarcosine [peroxisome]. MAR03850, no gene assigned. Closed in the default model.
- ornithine [extracellular] + valine [cytosol] => ornithine [cytosol] + valine [extracellular]. MAR05951, encoded by SLC7A9 and SLC7A6 and SLC3A1. PMID 14770309, 14770310.
- tryptophan [cytosol] + valine [extracellular] => tryptophan [extracellular] + valine [cytosol]. MAR05529, encoded by SLC7A5 or ABCA1. PMID 14770309, 14770310. Closed in the default model.
- Na+ [extracellular] + tryptophan [extracellular] => Na+ [cytosol] + tryptophan [cytosol]. MAR05317, encoded by SLC6A19 or SLC6A14. Closed in the default model.
- tryptophan [cytosol] => tryptophan [extracellular]. MAR05080, encoded by (SLC7A8 and SLC3A2) or SLC7A2 or SLC7A5 or SLC16A10 or SLC36A1 or SLC7A1 or SLC43A1 or SLC7A7 or SLC7A3 or SLC43A2. PMID 12930836, 16288981, 911815, 10049700, 10574970, 11389679, 11557028, 11564694, 12824232, 14574404. Closed in the default model.
- tryptophan [cytosol] + tyrosine [extracellular] <=> tryptophan [extracellular] + tyrosine [cytosol]. MAR05524, encoded by SLC7A5. PMID 14770309, 14770310.
- threonine [cytosol] + tryptophan [extracellular] => threonine [extracellular] + tryptophan [cytosol]. MAR05530, encoded by SLC7A5 or ABCA1. PMID 14770309, 14770310. Closed in the default model.
- Na+ [extracellular] + threonine [extracellular] => Na+ [cytosol] + threonine [cytosol]. MAR05326, encoded by SLC6A15 or SLC38A1 or SLC38A2 or SLC38A4 or SLC6A14. PMID 12845534, 10823827, 11452978, 15632147. Closed in the default model.
- threonine [cytosol] + tyrosine [extracellular] => threonine [extracellular] + tyrosine [cytosol]. MAR05547, encoded by SLC7A5 or SLC4A5. PMID 14770309, 14770310. Closed in the default model.
- threonine [cytosol] + valine [extracellular] <=> threonine [extracellular] + valine [cytosol]. MAR05572, encoded by SLC7A5. PMID 14770309, 14770310.
- Na+ [extracellular] + serine [cytosol] + threonine [extracellular] => Na+ [cytosol] + serine [extracellular] + threonine [cytosol]. MAR05785, encoded by SLC7A6 or SLC1A5 or SLC1A4. PMID 14770309, 14770310.
- Na+ [extracellular] + serine [extracellular] + valine [cytosol] => Na+ [cytosol] + serine [cytosol] + valine [extracellular]. MAR05643, encoded by SLC7A6 or SLC7A5. PMID 14770309, 14770310.
- Na+ [extracellular] + serine [cytosol] + valine [extracellular] => Na+ [cytosol] + serine [extracellular] + valine [cytosol]. MAR05770, encoded by SLC7A6. PMID 14770309, 14770310.
- Na+ [extracellular] + serine [extracellular] + threonine [cytosol] => Na+ [cytosol] + serine [cytosol] + threonine [extracellular]. MAR05644, encoded by SLC7A6 or SLC1A5 or SLC1A4. PMID 14770309, 14770310.
- cystine [extracellular] + serine [cytosol] => cystine [cytosol] + serine [extracellular]. MAR08687, encoded by SLC7A9 and SLC7A6 and SLC3A1.
- H+ [extracellular] + serine [extracellular] => H+ [cytosol] + serine [cytosol]. MAR06374, encoded by SLC36A1 or SLC36A4 or SLC36A3 or SLC36A2. PMID 12748860. Closed in the default model.
- serine [cytosol] => serine [mitochondria]. MAR05114, encoded by SFXN1 or SFXN3. PMID 30442778.
- serine [cytosol] => serine [peroxisome]. MAR04468, no gene assigned. Closed in the default model.
- Na+ [extracellular] + serine [extracellular] => Na+ [cytosol] + serine [cytosol]. MAR06375, encoded by SLC6A15 or SLC38A1 or SLC38A2 or SLC38A4 or SLC6A19 or SLC6A14. PMID 12845534, 10823827, 11452978, 15632147. Closed in the default model.
- H+ [cytosol] + Na+ [extracellular] + serine [extracellular] => H+ [extracellular] + Na+ [cytosol] + serine [cytosol]. MAR06381, encoded by SLC38A5 or SLC38A1 or SLC38A2 or SLC38A4 or SLC6A14. PMID 12845534. Closed in the default model.
- H+ [cytosol] + 2 Na+ [extracellular] + serine [extracellular] => H+ [extracellular] + 2 Na+ [cytosol] + serine [cytosol]. MAR08735, encoded by SLC38A5.
- chloride [extracellular] + 2 Na+ [extracellular] + serine [extracellular] => chloride [cytosol] + 2 Na+ [cytosol] + serine [cytosol]. MAR09600, encoded by SLC6A9 or SLC6A14. Closed in the default model.
- chloride [extracellular] + Na+ [extracellular] + serine [extracellular] => chloride [cytosol] + Na+ [cytosol] + serine [cytosol]. Serine Transport by B0At3, encoded by CLTRN and SLC6A18. Closed in the default model.
- Na+ [extracellular] + threonine [extracellular] + tryptophan [cytosol] => Na+ [cytosol] + threonine [cytosol] + tryptophan [extracellular]. MAR05787, encoded by SLC7A6. PMID 14770309, 14770310.
- Na+ [extracellular] + threonine [cytosol] + tryptophan [extracellular] => Na+ [cytosol] + threonine [extracellular] + tryptophan [cytosol]. MAR05674, encoded by SLC7A6 or SLC7A5. PMID 14770309, 14770310.
- Na+ [extracellular] + phenylalanine [cytosol] + threonine [extracellular] => Na+ [cytosol] + phenylalanine [extracellular] + threonine [cytosol]. MAR05788, encoded by SLC7A6. PMID 14770309, 14770310.
- Na+ [extracellular] + threonine [cytosol] + tyrosine [extracellular] => Na+ [cytosol] + threonine [extracellular] + tyrosine [cytosol]. MAR05704, encoded by SLC7A6. PMID 14770309, 14770310.
- Na+ [extracellular] + threonine [extracellular] + tyrosine [cytosol] => Na+ [cytosol] + threonine [cytosol] + tyrosine [extracellular]. MAR05789, encoded by SLC7A6. PMID 14770309, 14770310.
- Na+ [extracellular] + threonine [cytosol] + valine [extracellular] => Na+ [cytosol] + threonine [extracellular] + valine [cytosol]. MAR05779, encoded by SLC7A6. PMID 14770309, 14770310.
- Na+ [extracellular] + threonine [extracellular] + valine [cytosol] => Na+ [cytosol] + threonine [cytosol] + valine [extracellular]. MAR05794, encoded by SLC7A6. PMID 14770309, 14770310.
- ornithine [extracellular] + threonine [cytosol] => ornithine [cytosol] + threonine [extracellular]. MAR05952, encoded by SLC7A9 and SLC7A6 and SLC3A1. PMID 14770309, 14770310.
- chloride [extracellular] + 2 Na+ [extracellular] + threonine [extracellular] => chloride [cytosol] + 2 Na+ [cytosol] + threonine [cytosol]. Transport of L-Threonine by Atb0 Transporter, encoded by SLC6A14. PMID 18195088. Closed in the default model.
- threonine [cytosol] => threonine [mitochondria]. MAR05117, no gene assigned. PMID 911815, 12930836, 16288981. Closed in the default model.
- tyrosine [cytosol] + valine [extracellular] <=> tyrosine [extracellular] + valine [cytosol]. MAR05546, encoded by SLC7A5. PMID 14770309, 14770310.
- Na+ [extracellular] + tyrosine [extracellular] => Na+ [cytosol] + tyrosine [cytosol]. MAR05318, encoded by SLC6A19 or SLC6A14. Closed in the default model.
- tyrosine [cytosol] => tyrosine [extracellular]. MAR05074, encoded by (SLC7A8 and SLC3A2) or SLC7A2 or SLC7A5 or SLC16A10 or SLC36A1 or SLC7A1 or SLC43A1 or SLC7A7 or SLC7A3 or SLC43A2. PMID 12930836, 16288981, 911815, 10049700, 10574970, 11389679, 11557028, 11564694, 12824232, 14574404. Closed in the default model.
- Na+ [extracellular] + tryptophan [cytosol] + tyrosine [extracellular] => Na+ [cytosol] + tryptophan [extracellular] + tyrosine [cytosol]. MAR05697, encoded by SLC7A6. PMID 14770309, 14770310.
- Na+ [extracellular] + tryptophan [extracellular] + tyrosine [cytosol] => Na+ [cytosol] + tryptophan [cytosol] + tyrosine [extracellular]. MAR05668, encoded by SLC7A6 or SLC7A5. PMID 14770309, 14770310.
- Na+ [extracellular] + tryptophan [cytosol] + valine [extracellular] => Na+ [cytosol] + tryptophan [extracellular] + valine [cytosol]. MAR05772, encoded by SLC7A6. PMID 14770309, 14770310.
- Na+ [extracellular] + tryptophan [extracellular] + valine [cytosol] => Na+ [cytosol] + tryptophan [cytosol] + valine [extracellular]. MAR05673, encoded by SLC7A6 or SLC7A5. PMID 14770309, 14770310.
- tryptophan [cytosol] + 3-hydroxy-L-kynurenine [extracellular] <=> 3-hydroxy-L-kynurenine [cytosol] + tryptophan [extracellular]. Transport of 3-Hydroxy-L-Kynurenine, encoded by SLC7A5.
- chloride [extracellular] + 2 Na+ [extracellular] + tryptophan [extracellular] => chloride [cytosol] + 2 Na+ [cytosol] + tryptophan [cytosol]. Transport of L-Tryptophan by Atb0 Transporter, encoded by SLC6A14. PMID 18195088. Closed in the default model.